iMsOB3b (ensakz/gem_methylosinus_trichosporium): Histidine metabolism
Organism: an organism or community that the file does not name
9 reactions and 11 genes.
The model file names no subsystems; reactions are grouped by the subsystem or pathway that their identifiers have in BiGG, VMH, KEGG or MetaCyc, so a group may be only a fragment of its pathway.

1. phosphoribosyl ATP pyrophosphatase, EC 3.6.1.31
   H2O + phosphoribosyl_ATP -> H + diphosphate + phosphoribosyl_AMP  (cytoplasm)
   Genes: CQW49_RS07645

2. phosphoribosyl AMP cyclohydrolase, EC 3.5.4.19
   H2O + phosphoribosyl_AMP -> phosphoribosylformimino AICAR phosphate  (cytoplasm)
   Genes: CQW49_RS20180

3. N  5  phospho L ribosyl formimino  5 amino 1  5  phosphoribosyl  4 imidazolecarboxamide isomerase, EC 5.3.1.16
   phosphoribosylformimino AICAR phosphate -> phosphoribulosylformimino AICAR phosphate  (cytoplasm)
   Genes: CQW49_RS07625 or CQW49_13470

4. imidazole glycerol phosphate synthase, EC 2.4.2.-, 4.1.3.-, 4.3.2.
   L_glutamine + phosphoribulosylformimino AICAR phosphate -> aminoimidazole carboxamide ribonucleotide + D erythro imidazole glycerol phosphate + L_glutamate + H  (cytoplasm)
   Genes: CQW49_RS07620 and CQW49_RS07640

5. imidazoleglycerol phosphate dehydratase, EC 4.2.1.19
   D erythro imidazole glycerol phosphate -> H2O + imidazol acetol phosphate  (cytoplasm)
   Genes: CQW49_RS07610

6. histidinol phosphatase, EC 3.1.3.15
   H2O + L histidinol phosphate -> L_histidinol + phosphate  (cytoplasm)
   Genes: META1_4121

7. histidinol dehydrogenase, EC 1.1.1.23
   L_histidinol + NAD -> H + histidinal + NADH  (cytoplasm)
   Genes: CQW49_RS00600

8. phosphoribosylpyrophosphate synthetase, EC 2.7.6.1
   ATP + D ribose 5 phosphate -> AMP + H + 5 phosphoribosyl 1 pyrophosphate  (cytoplasm)
   Genes: CQW49_RS06935

9. N formylglutamate amidohydrolase, EC 3.5.1.68
   N formyl L glutamate + H2O -> formate + L_glutamate + 2 H  (cytoplasm)
   Genes: CQW49_RS00950